One subsystem of AGORA2 Escherichia coli 2866550, a genome-scale metabolic model of Escherichia coli 2866550, version 2.01: 23 reactions and 22 genes.

reaction | equation | compartment | EC | gene rule | PMID
S-Adenosyl-L-methionine:zymosterol C-methyltransferase | S-Adenosyl-L-methionine + zymosterol <-> S-Adenosyl-L-homocysteine + Fecosterol + proton | cytosol | - | EC2866550_RS07830 or WP_000816232.1 | -
S-Adenosyl-L-methionine: Cycloartenol Methyltransferase | S-Adenosyl-L-methionine + Cycloartenol <-> 24-Methylenecycloartanol + S-Adenosyl-L-homocysteine + proton | cytosol | - | EC2866550_RS07830 or WP_000816232.1 | -
S-Adenosyl-L-methionine:cytochrome-c-L-lysine N6-methyltransferase | Protein N6,N6-dimethyl-L-lysine + S-Adenosyl-L-methionine <-> Protein N6,N6,N6-trimethyl-L-lysine + S-Adenosyl-L-homocysteine | cytosol | - | EC2866550_RS11085 | -
S-Adenosyl-L-methionine:calmodulin-L-lysine N6-methyltransferase | S-Adenosyl-L-methionine + Calmodulin L-lysine <-> S-Adenosyl-L-homocysteine + Calmodulin N6-methyl-L-lysine + proton | cytosol | - | EC2866550_RS11085 | -
S-adenosyl-L-methionine:16-methoxy-2,3-dihydro-3-hydroxytabersonine N-methyltransferase | 16-Methoxy-2,3-dihydro-3-hydroxytabersonine + S-Adenosyl-L-methionine <-> S-Adenosyl-L-homocysteine + Deacetoxyvindoline + proton | cytosol | - | WP_000805455.1 or EC2866550_RS22310 | -
S-Adenosyl-L-methionine:5,7,4-trihydroxyflavone 4-O-methyltransferase | S-Adenosyl-L-methionine + Apigenin <-> Acacetin + S-Adenosyl-L-homocysteine + proton | cytosol | - | WP_000098911.1 or EC2866550_RS14595 | -
hydroxycinnamoyl-CoA:anthocyanidin 3,5-diglucoside 5-O-glucoside-6-O-hydroxycinnamoyltransferase | Caffeoyl-CoA + Pelargonidin 3,5-di-beta-D-glucoside <-> Coenzyme A + proton + Pelargonidin 3-glucoside 5-caffeoylglucoside | cytosol | - | EC2866550_RS03410 | -
hydroxycinnamoyl-CoA:anthocyanidin 3,5-diglucoside 5-O-glucoside-6-O-hydroxycinnamoyltransferase | Caffeoyl-CoA + Delphinidin 3,5-diglucoside <-> Coenzyme A + Delphinidin 3-glucoside 5-caffoyl-glucoside + proton | cytosol | - | EC2866550_RS03410 | -
hydroxycinnamoyl-CoA:anthocyanidin 3,5-diglucoside 5-O-glucoside-6-O-hydroxycinnamoyltransferase | 4-coumaroyl-CoA(4-) + Pelargonidin 3,5-di-beta-D-glucoside <-> Pelargonidin 3-O-beta-D-glucoside 5-O-(6-coumaroyl-beta-D-glucoside) + Coenzyme A | cytosol | - | EC2866550_RS03410 | -
hydroxycinnamoyl-CoA:anthocyanidin 3,5-diglucoside 5-O-glucoside-6-O-hydroxycinnamoyltransferase | 4-coumaroyl-CoA(4-) + Delphinidin 3,5-diglucoside <-> Delphinidin 3-O-beta-D-glucoside 5-O-(6-coumaroyl-beta-D-glucoside) + Coenzyme A | cytosol | - | EC2866550_RS03410 | -
hydroxycinnamoyl-CoA:anthocyanidin 3,5-diglucoside 5-O-glucoside-6-O-hydroxycinnamoyltransferase | Caffeoyl-CoA + Cyanin <-> Cyanidin 3-glucoside 5-caffeoylglucoside + Coenzyme A + proton | cytosol | - | EC2866550_RS03410 | -
hydroxycinnamoyl-CoA:anthocyanidin 3,5-diglucoside 5-O-glucoside-6-O-hydroxycinnamoyltransferase | 4-coumaroyl-CoA(4-) + Cyanin <-> Cyanidin 3-O-beta-D-glucoside 5-O-(6-coumaroyl-beta-D-glucoside) + Coenzyme A | cytosol | - | EC2866550_RS03410 | -
Kievitone-hydrate hydro-lyase | Kievitone hydrate <-> Water + Kievitone | cytosol | - | EC2866550_RS16425 | -
4-Methylumbelliferyl-acetate acylhydrolase | 4-Methylumbelliferyl acetate + Water <-> Acetate + proton + Hymecromone | cytosol | - | WP_000801846.1 or EC2866550_RS20685 | -
Malonyl-CoA:anthranilate N-malonyltransferase | anthranilate + Malonyl-CoA <-> Coenzyme A + N-Malonylanthranilate | cytosol | - | EC2866550_RS22170 or WP_001186650.1 | -
(R)-mandelate:NAD+ 2-oxidoreductase | Nicotinamide adenine dinucleotide + (R)-Mandelate <-> Benzoylformate + proton + Nicotinamide adenine dinucleotide - reduced | cytosol | - | WP_001289162.1 or WP_000799956.1 or EC2866550_RS04965 | -
quercetin:oxygen 2,3-oxidoreductase (decyclizing) | O2 + Quercetin <-> 2-Protocatechoylphloroglucinolcarboxylate + carbon monoxide | cytosol | - | WP_000639811.1 | -
(R)-(+)-Citronellal:NAD+ Oxidoreductase | Water + Nicotinamide adenine dinucleotide + (R)-(+)-Citronellal <-> Citronellate + 2 proton + Nicotinamide adenine dinucleotide - reduced | cytosol | - | WP_001289162.1 or WP_000799956.1 or EC2866550_RS04965 | -
(S)-(-)-Citronellal:NAD+ Oxidoreductase | Water + Nicotinamide adenine dinucleotide + (S)-3,7-Dimethyloct-6-enal <-> Citronellate + 2 proton + Nicotinamide adenine dinucleotide - reduced | cytosol | - | WP_000799956.1 or WP_001289162.1 or EC2866550_RS04965 | -
thiomorpholine-3-carboxylate:NADP+ 5,6-oxidoreductase | Nicotinamide adenine dinucleotide phosphate + Thiomorpholine 3-carboxylate <-> 3,4-Dehydrothiomorpholine-3-carboxylate + proton + Nicotinamide adenine dinucleotide phosphate - reduced | cytosol | - | WP_001708844.1 or WP_001028095.1 or EC2866550_RS18075 | -
thiomorpholine-3-carboxylate:NAD+ 5,6-oxidoreductase | Nicotinamide adenine dinucleotide + Thiomorpholine 3-carboxylate <-> 3,4-Dehydrothiomorpholine-3-carboxylate + proton + Nicotinamide adenine dinucleotide - reduced | cytosol | - | WP_001708844.1 or EC2866550_RS18075 or WP_001028095.1 | -
violaxanthin-neoxanthin isomerase (epoxide-opening) | Violaxanthin <-> Neoxanthin | cytosol | - | EC2866550_RS19440 or EC2866550_RS00060 | -
violaxanthin-neoxanthin isomerase (epoxide-opening) | 9-cis-Neoxanthin <-> 9-cis-Violaxanthin | cytosol | - | EC2866550_RS19440 or EC2866550_RS00060 | -

Subsystem: Flavonoid, isoflavonoid, and polyphenol metabolism